One subsystem of Esicyc (sthiele/pyasp), a genome-scale metabolic model of an organism or community that the file does not name: 3 reactions.
The model file names no subsystems; reactions are grouped by the subsystem or pathway that their identifiers have in BiGG, VMH, KEGG or MetaCyc, so a group may be only a fragment of its pathway.

1. RXN66-81
   (S)-nicotine: C10H15N2 + NADPH: C21H26N7O17P3 + oxygen: O2 <-> nicotine-1'-N-oxide: C10H14N2O + NADP+: C21H25N7O17P3 + H2O: H2O  (CCO-CYTOSOL)

2. RXN66-146
   H+: H + (S)-nicotine: C10H15N2 + NADPH: C21H26N7O17P3 + oxygen: O2 <-> 2'-hydroxynicotine: C10H15N2O + NADP+: C21H25N7O17P3 + H2O: H2O  (CCO-CYTOSOL)

3. RXN66-61
   (S)-nicotine: C10H15N2 + NADPH: C21H26N7O17P3 <-> 3 H+: H + nicotine-delta1'5'-iminium ion: C10H13N2 + NADP+: C21H25N7O17P3  (CCO-CYTOSOL)

Subsystem: nicotine degradation IV